One subsystem of KBase model GCF_000025205.1, a genome-scale metabolic model of Gardnerella vaginalis 409-05: 7 reactions and 4 genes.
The model file names no subsystems; reactions are grouped by the subsystem or pathway that their identifiers have in BiGG, VMH, KEGG or MetaCyc, so a group may be only a fragment of its pathway.

- H2O + Bactoprenyl diphosphate -> Phosphate + 2 H+ + Undecaprenylphosphate in the cytosol. Undecaprenyl-diphosphate phosphohydrolase (EC 3.6.1.27), no gene assigned.
- Undecaprenylphosphate + UDPMurAc(oyl-L-Ala-D-gamma-Glu-L-Lys-D-Ala-D-Ala) <-> UMP + MurAc(oyl-L-Ala-D-gamma-Glu-L-Lys-D-Ala-D-Ala)-diphospho- undecaprenol in the cytosol. UDPMurAc(oyl-L-Ala-D-gamma-Glu-L-Lys-D-Ala-D-Ala):undecaprenyl-phosphate phospho-N-acetylmuramoyl-pentapeptide-transferase (EC 2.7.8.13), encoded by HMPREF0424_RS05385.
- Undecaprenylphosphate + UDP-N-acetylmuramoyl-L-alanyl-D-glutamyl-6-carboxy-L-lysyl-D-alanyl- D-alanine <-> UMP + Undecaprenyl-diphospho-N-acetylmuramoyl-L-alanyl-D-glutamyl-meso-2-6-diaminopimeloyl-D-alanyl-D-alanine in the cytosol. UDP-N-acetylmuramoyl-L-alanyl-gamma-D-glutamyl-meso-2,6-diaminopimeloyl-D-alanyl-D-alanine:undecaprenyl-phosphate phospho-N-acetylmuramoyl-pentapeptide-transferase (EC 2.7.8.13), encoded by HMPREF0424_RS05385.
- UDP-N-acetylglucosamine + Undecaprenyl-diphospho-N-acetylmuramoyl-L-alanyl-D-glutamyl-meso-2-6-diaminopimeloyl-D-alanyl-D-alanine <-> UDP + Undecaprenyl-diphospho-N-acetylmuramoyl--N-acetylglucosamine-L-ala-D-glu-meso-2-6-diaminopimeloyl-D-ala-D-ala in the cytosol. UDP-N-acetyl-D-glucosamine:undecaprenyl-diphospho-N-acetylmuramoyl-L-alanyl-gamma-D-glutamyl-meso-2,6-diaminopimeloyl-D-alanyl-D-alanine 4-beta-N-acetylglucosaminlytransferase (EC 2.4.1.227), encoded by HMPREF0424_RS05370.
- ATP + NH3 + Undecaprenyl-diphospho-N-acetylmuramoyl--N-acetylglucosamine-L-ala-D-glu-meso-2-6-diaminopimeloyl-D-ala-D-ala -> ADP + Phosphate + H+ + Undecaprenyl-diphospho-N-acetylmuramoyl-(N-acetylglucosamine)-L-alanyl-D-glutaminyl-meso-2,6-diaminopimeloyl-D-alanyl-D-alanine in the cytosol. Undecaprenyl-diphospho-N-acetylmuramoyl-(N-acetylglucosamine)- (EC 6.3.1.2), encoded by HMPREF0424_RS05555 and HMPREF0424_RS05420.
- UDP-N-acetylglucosamine + MurAc(oyl-L-Ala-D-gamma-Glu-L-Lys-D-Ala-D-Ala)-diphospho- undecaprenol <-> UDP + Undecaprenyl-diphospho-N-acetylmuramoyl-(N-acetylglucosamine)-L-alanyl-gamma-D-glutamyl-L-lysyl-D-alanyl-D-alanine in the cytosol. UDP-N-acetyl-D-glucosamine:N-acetyl-alpha-D-muramyl(oyl-L-Ala-gamma-D-Glu-L-Lys-D-Ala-D-Ala)-diphosphoundecaprenol 4-beta-N-acetylglucosaminlytransferase (EC 2.4.1.227), encoded by HMPREF0424_RS05370.
- ATP + NH3 + Undecaprenyl-diphospho-N-acetylmuramoyl-(N-acetylglucosamine)-L-alanyl-gamma-D-glutamyl-L-lysyl-D-alanyl-D-alanine -> ADP + Phosphate + H+ + Undecaprenyl-diphospho-N-acetylmuramoyl-(N-acetylglucosamine)-L-alanyl-D-isoglutaminyl-L-lysyl-D-alanyl-D-alanine in the cytosol. Undecaprenyl-diphospho-N-acetylmuramoyl-(N-acetylglucosamine)-L-alanyl-gamma-D-glutamyl-L-lysyl-D-alanyl-D-alanine:ammonia ligase (ADP-forming) (EC 6.3.5.-), encoded by HMPREF0424_RS05555 and HMPREF0424_RS05420.

Genes: HMPREF0424_RS05370, HMPREF0424_RS05385, HMPREF0424_RS05555, HMPREF0424_RS05420

Subsystem: Peptidoglycan biosynthesis